Glutathione metabolism in Lacticaseibacillus casei
Subsystem of Lactobacillus casei strain Lc1542 (Tjmoutinho/Lactobacillus), a genome-scale metabolic model of Lacticaseibacillus casei. It holds 5 reactions and 6 genes.
The model file names no subsystems; reactions are grouped by the subsystem or pathway that their identifiers have in BiGG, VMH, KEGG or MetaCyc, so a group may be only a fragment of its pathway.

1. L-cysteinylglycine dipeptidase, EC 3.4.11.1, 3.4.11.2, 3.4.11.23
   H2O + Cys-Gly ⇌ Glycine + L-Cysteine  (cytosol)
   Genes: 1582__SBML_DOT0SBML_DOT__peg_._238 or (1582__SBML_DOT0SBML_DOT__peg_._1195 or 1582__SBML_DOT0SBML_DOT__peg_._977)

2. L-Glutamate:L-cysteine gamma-ligase (ADP-forming), EC 6.3.2.2
   ATP + L-Glutamate + L-Cysteine → ADP + Phosphate + H+ + gamma-Glutamylcysteine  (cytosol)
   Genes: 1582__SBML_DOT0SBML_DOT__peg_._793

3. glutathione gamma-glutamylaminopeptidase, EC 2.3.2.2, 3.4.19.13
   L-Glutamate + Cys-Gly → H2O + GSH  (cytosol)

4. Glutathione:hydrogen-peroxide oxidoreductase, EC 1.11.1.9
   H2O2 + 2 GSH → 2 H2O + Oxidized glutathione  (cytosol)
   Genes: 1582__SBML_DOT0SBML_DOT__peg_._19 or 1582__SBML_DOT0SBML_DOT__peg_._19

5. Thiosulfate:thiol sulfurtransferase, EC 2.8.1.3
   2 GSH + H2S2O3 ⇌ H+ + Sulfite + Oxidized glutathione + H2S  (cytosol)
   Genes: 1582__SBML_DOT0SBML_DOT__peg_._403

Genes: 1582__SBML_DOT0SBML_DOT__peg_._793, 1582__SBML_DOT0SBML_DOT__peg_._238, 1582__SBML_DOT0SBML_DOT__peg_._1195, 1582__SBML_DOT0SBML_DOT__peg_._977, 1582__SBML_DOT0SBML_DOT__peg_._19, 1582__SBML_DOT0SBML_DOT__peg_._403